Organism: Rattus norvegicus
Category: Metabolic

Description:
A triglyceride (TG, triacylglycerol, TAG, or triacylglyceride) is an ester derived from glycerol and three fatty acids. Triglycerides are the main constituents of body fat in humans and other animals, as well as vegetable fat. They are also present in the blood to enable the bidirectional transference of adipose fat and blood glucose from the liver, and are a major component of human skin oils (Wikipedia). De novo biosynthesis of triglycerides is also known as the phosphatidic acid pathway, and it is mainly associated with the liver and adipose tissue. All membrane-localized enzymes are coloured dark green in the image. First, dihydroxyacetone phosphate (or glycerone phosphate) from glycolysis is used by the cytosolic enzyme glycerol-3-phosphate dehydrogenase [NAD(+)] to synthesize sn-glycerol 3-phosphate. Second, the mitochondrial outer membrane enzyme glycerol-3-phosphate acyltransferase esterifies an acyl-group to the sn-1 position of sn-glycerol 3-phosphate to form 1-acyl-sn-glycerol 3-phosphate (lysophosphatidic acid or LPA). The next three steps are localized to the endoplasmic reticulum membrane. The enzyme 1-acyl-sn-glycerol-3-phosphate acyltransferase converts LPA into phosphatidic acid (1,2-diacyl-sn-glycerol 3-phosphate) by esterifying an acyl-group to the sn-2 position of the glycerol backbone. Next, magnesium-dependent phosphatidate phosphatase catalyzes the conversion of phosphatidic acid into diacylglycerol. Last, the enzyme diacylglycerol O-acyltransferase synthesizes triacylglycerol from diacylglycerol and a fatty acyl-CoA.

Proteins:
Glycerol-3-phosphate dehydrogenase [NAD(+)] (Gpd1l, D3ZAP9); Glycerol-3-phosphate acyltransferase 2, mitochondrial (Gpat2, D3ZI76); 1-acylglycerol-3-phosphate O-acyltransferase 1; Lipin 2; Diacylglycerol O-acyltransferase 1 (Dgat1, Q9ERM3)

Metabolites:
Coenzyme A; DG(18:1(11Z)/24:1(15Z)/0:0); Dihydroxyacetone phosphate; Glycerol 3-phosphate; Hydrogen Ion; LPA(18:1(11Z)/0:0); NAD; NADH; Nervonoyl-CoA; PA(18:1(11Z)/24:1(15Z)); Phosphate; TG(18:1(11Z)/24:1(15Z)/24:1(15Z)); Water; cis-Vaccenoyl-CoA

Reactions and transport:
1. NADH + Dihydroxyacetone phosphate + Hydrogen Ion => NAD + Glycerol 3-phosphate; catalysed by Glycerol-3-phosphate dehydrogenase [NAD(+)], cytoplasmic (Gpd1l)
2. Glycerol 3-phosphate + cis-Vaccenoyl-CoA => Coenzyme A + LPA(18:1(11Z)/0:0); catalysed by Glycerol-3-phosphate acyltransferase 2, mitochondrial (Gpat2)
3. Transport: LPA(18:1(11Z)/0:0) [Mitochondrial Outer Membrane] => LPA(18:1(11Z)/0:0) [Endoplasmic Reticulum Membrane]
4. Nervonoyl-CoA + LPA(18:1(11Z)/0:0) => Coenzyme A + PA(18:1(11Z)/24:1(15Z)); catalysed by 1-acylglycerol-3-phosphate O-acyltransferase 1
5. Water + PA(18:1(11Z)/24:1(15Z)) => DG(18:1(11Z)/24:1(15Z)/0:0) + Phosphate; catalysed by Lipin 2
6. Nervonoyl-CoA + DG(18:1(11Z)/24:1(15Z)/0:0) => Coenzyme A + TG(18:1(11Z)/24:1(15Z)/24:1(15Z)); catalysed by Diacylglycerol O-acyltransferase (Dgat1)

Linked pathways:
Glycolysis via Dihydroxyacetone phosphate

Pathway: De Novo Triacylglycerol Biosynthesis TG(18:1(11Z)/24:1(15Z)/24:1(15Z)) (SMP0090397, PW091417)